Biosynthesis of cofactors - Klebsiella planticola (part 2 of 2)
KEGG pathway rpln01240
Organism: Klebsiella planticola (Prokaryotes > Bacteria > Enterobacteria > Klebsiella)
Genes are placed on KEGG's reference pathway by orthology. The organism may not use every step.

Heme biosynthesis, plants and bacteria, glutamate => heme (module M00121, partly present)
Step 10: Protoporphyrin => Heme. Protoporphyrin + Fe2+ <=> Heme + 2 H+ (R00310, EC 4.98.1.1). Catalysed by protoporphyrin/coproporphyrin ferrochelatase: B1209_20865.

Cobalamin biosynthesis, cobyrinate a,c-diamide => cobalamin (module M00122, partly present)
Step 1: Cob(II)yrinate a,c diamide => Adenosyl cobyrinate a,c diamide. 2 ATP + 2 Cob(II)yrinate a,c diamide + [Reduced NADPH---hemoprotein reductase] <=> 2 Triphosphate + 2 Adenosyl cobyrinate a,c diamide + [Oxidized NADPH---hemoprotein reductase] (R12184, EC 2.5.1.17). Catalysed by cob(I)alamin adenosyltransferase: B1209_15625.
Step 2: Adenosyl cobyrinate a,c diamide => Adenosyl cobyrinate hexaamide. Adenosyl cobyrinate a,c diamide + 4 L-Glutamine + 4 ATP + 4 H2O <=> Adenosyl cobyrinate hexaamide + 4 L-Glutamate + 4 Orthophosphate + 4 ADP (R05225, EC 6.3.5.10). Catalysed by adenosylcobyric acid synthase: B1209_04800.
Step 3: Adenosyl cobyrinate hexaamide => Adenosyl cobinamide. ATP + Adenosyl cobyrinate hexaamide + (R)-1-Aminopropan-2-ol <=> ADP + Orthophosphate + Adenosyl cobinamide (R07302, EC 6.3.1.10). Catalysed by adenosylcobinamide-phosphate synthase: B1209_04795.
Step 4: Adenosyl cobinamide => Adenosyl cobinamide phosphate. Adenosyl cobinamide + ATP <=> Adenosyl cobinamide phosphate + ADP (R05221, EC 2.7.1.156). Catalysed by adenosylcobinamide kinase / adenosylcobinamide-phosphate guanylyltransferase: B1209_04805. Alternatively: Adenosyl cobinamide + GTP <=> Adenosyl cobinamide phosphate + GDP (R06558, EC 2.7.1.156). Catalysed by adenosylcobinamide kinase / adenosylcobinamide-phosphate guanylyltransferase: B1209_04805.
Alternative to steps 3-4: Adenosyl cobyrinate hexaamide => Adenosyl cobinamide phosphate. Adenosyl cobyrinate hexaamide + D-1-Aminopropan-2-ol O-phosphate + ATP <=> Adenosyl cobinamide phosphate + ADP + Orthophosphate (R06529, EC 6.3.1.10). Catalysed by adenosylcobinamide-phosphate synthase: B1209_04795.
Step 5: Adenosyl cobinamide phosphate => Adenosine-GDP-cobinamide. Adenosyl cobinamide phosphate + GTP <=> Adenosine-GDP-cobinamide + Diphosphate (R05222, EC 2.7.7.62). Catalysed by adenosylcobinamide kinase / adenosylcobinamide-phosphate guanylyltransferase: B1209_04805.
Step 6: New starting compound: Dimethylbenzimidazole => N1-(5-Phospho-alpha-D-ribosyl)-5,6-dimethylbenzimidazole. Reaction R04148. No gene is listed for this step.
Step 7: N1-(5-Phospho-alpha-D-ribosyl)-5,6-dimethylbenzimidazole => alpha-Ribazole. N1-(5-Phospho-alpha-D-ribosyl)-5,6-dimethylbenzimidazole + H2O <=> alpha-Ribazole + Orthophosphate (R04594, EC 3.1.3.73). Catalysed by alpha-ribazole phosphatase: B1209_19410.
Step 8: Adenosine-GDP-cobinamide + alpha-Ribazole => Cobamide coenzyme. Cobamide coenzyme + GMP <=> Adenosine-GDP-cobinamide + alpha-Ribazole (R05223, EC 2.7.8.26). Catalysed by adenosylcobinamide-GDP ribazoletransferase: B1209_04810.

Menaquinone biosynthesis, chorismate (+ polyprenyl-PP) => menaquinol (module M00116, partly present)
Step 1: Chorismate <=> Isochorismate. Reaction R01717. No gene is listed for this step.
Step 2: Isochorismate => 2-Succinyl-5-enolpyruvyl-6-hydroxy-3-cyclohexene-1-carboxylate. Isochorismate + 2-Oxoglutarate <=> 2-Succinyl-5-enolpyruvyl-6-hydroxy-3-cyclohexene-1-carboxylate + CO2 (R08165, EC 2.2.1.9). Catalysed by 2-succinyl-5-enolpyruvyl-6-hydroxy-3-cyclohexene-1-carboxylate synthase: B1209_07385.
Step 3: 2-Succinyl-5-enolpyruvyl-6-hydroxy-3-cyclohexene-1-carboxylate => (1R,6R)-6-Hydroxy-2-succinylcyclohexa-2,4-diene-1-carboxylate. 2-Succinyl-5-enolpyruvyl-6-hydroxy-3-cyclohexene-1-carboxylate <=> (1R,6R)-6-Hydroxy-2-succinylcyclohexa-2,4-diene-1-carboxylate + Pyruvate (R08166, EC 4.2.99.20). Catalysed by 2-succinyl-6-hydroxy-2,4-cyclohexadiene-1-carboxylate synthase: B1209_07390.
Step 4: (1R,6R)-6-Hydroxy-2-succinylcyclohexa-2,4-diene-1-carboxylate => 2-Succinylbenzoate. 2-Succinylbenzoate + H2O <=> (1R,6R)-6-Hydroxy-2-succinylcyclohexa-2,4-diene-1-carboxylate (R04031, EC 4.2.1.113). Catalysed by o-succinylbenzoate synthase: B1209_07400.
Step 5: 2-Succinylbenzoate => 2-Succinylbenzoyl-CoA. ATP + 2-Succinylbenzoate + CoA <=> AMP + Diphosphate + 2-Succinylbenzoyl-CoA (R04030, EC 6.2.1.26). Catalysed by o-succinylbenzoate---CoA ligase: B1209_07405.
Step 6: 2-Succinylbenzoyl-CoA => 1,4-Dihydroxy-2-naphthoyl-CoA. 2-Succinylbenzoyl-CoA <=> 1,4-Dihydroxy-2-naphthoyl-CoA + H2O (R07263, EC 4.1.3.36). Catalysed by naphthoate synthase: B1209_07395.
Step 7: 1,4-Dihydroxy-2-naphthoyl-CoA => 1,4-Dihydroxy-2-naphthoate. 1,4-Dihydroxy-2-naphthoyl-CoA + H2O <=> 1,4-Dihydroxy-2-naphthoate + CoA (R07262, EC 3.1.2.28). Catalysed by 1,4-dihydroxy-2-naphthoyl-CoA hydrolase: B1209_10815.
Step 8: 1,4-Dihydroxy-2-naphthoate + all-trans-Polyprenyl diphosphate => Demethylmenaquinol. all-trans-Polyprenyl diphosphate + 1,4-Dihydroxy-2-naphthoate <=> Demethylmenaquinol + Diphosphate + CO2 (R10757, EC 2.5.1.74). Catalysed by 1,4-dihydroxy-2-naphthoate polyprenyltransferase: B1209_26395.
Step 9: Demethylmenaquinol => Menaquinol. Demethylmenaquinol + S-Adenosyl-L-methionine <=> Menaquinol + S-Adenosyl-L-homocysteine (R09736, EC 2.1.1.163). Catalysed by demethylmenaquinone methyltransferase / 2-methoxy-6-polyprenyl-1,4-benzoquinol methylase: B1209_25900.

Ubiquinone biosynthesis, prokaryotes, chorismate (+ polyprenyl-PP) => ubiquinol (module M00117, partly present)
Step 1: Chorismate <=> 4-Hydroxybenzoate. Reaction R01302. No gene is listed for this step.
Step 2: 4-Hydroxybenzoate + all-trans-Polyprenyl diphosphate => 4-Hydroxy-3-polyprenylbenzoate. all-trans-Polyprenyl diphosphate + 4-Hydroxybenzoate <=> 4-Hydroxy-3-polyprenylbenzoate + Diphosphate (R05000, EC 2.5.1.39). Catalysed by 4-hydroxybenzoate polyprenyltransferase: B1209_25400.
Step 3: 4-Hydroxy-3-polyprenylbenzoate => 2-Polyprenylphenol. 2-Polyprenylphenol + CO2 <=> 4-Hydroxy-3-polyprenylbenzoate (R04985, EC 4.1.1.98). Catalysed by 4-hydroxy-3-polyprenylbenzoate decarboxylase: B1209_25860; flavin prenyltransferase: B1209_07145.
Step 4: 2-Polyprenylphenol => 2-Polyprenyl-6-hydroxyphenol. 2-Polyprenylphenol + NADPH + H+ + Oxygen <=> 2-Polyprenyl-6-hydroxyphenol + NADP+ + H2O (R08768, EC 1.14.13.240). Catalysed by 2-polyprenylphenol 6-hydroxylase: B1209_04060.
Step 5: 2-Polyprenyl-6-hydroxyphenol => 2-Polyprenyl-6-methoxyphenol. 2-Polyprenyl-6-hydroxyphenol + S-Adenosyl-L-methionine <=> 2-Polyprenyl-6-methoxyphenol + S-Adenosyl-L-homocysteine (R08769, EC 2.1.1.222). Catalysed by 2-polyprenyl-6-hydroxyphenyl methylase / 3-demethylubiquinone-9 3-methyltransferase: B1209_07500.
Step 6: 2-Polyprenyl-6-methoxyphenol => 2-Methoxy-6-all-trans-polyprenyl-1,4-benzoquinol. 2-Polyprenyl-6-methoxyphenol + Oxygen <=> 2-Methoxy-6-all-trans-polyprenyl-1,4-benzoquinol + H2O (R12658, EC 1.14.13.-). Catalysed by 2-octaprenyl-6-methoxyphenol hydroxylase: B1209_04055.
Step 7: 2-Methoxy-6-all-trans-polyprenyl-1,4-benzoquinol => 5-Methoxy-2-methyl-3-(all-trans-polyprenyl)benzene-1,4-diol. S-Adenosyl-L-methionine + 2-Methoxy-6-all-trans-polyprenyl-1,4-benzoquinol <=> S-Adenosyl-L-homocysteine + 5-Methoxy-2-methyl-3-(all-trans-polyprenyl)benzene-1,4-diol (R09737, EC 2.1.1.201). Catalysed by demethylmenaquinone methyltransferase / 2-methoxy-6-polyprenyl-1,4-benzoquinol methylase: B1209_25900.
Step 8: 5-Methoxy-2-methyl-3-(all-trans-polyprenyl)benzene-1,4-diol => 3-Demethylubiquinol. 5-Methoxy-2-methyl-3-(all-trans-polyprenyl)benzene-1,4-diol + Reduced acceptor + Oxygen <=> 3-Demethylubiquinol + Acceptor + H2O (R12067, EC 1.14.99.60). Catalysed by 3-demethoxyubiquinol 3-hydroxylase: ubiF (B1209_19335).
Step 9: 3-Demethylubiquinol => Ubiquinol. S-Adenosyl-L-methionine + 3-Demethylubiquinol <=> S-Adenosyl-L-homocysteine + Ubiquinol (R12657, EC 2.1.1.64). Catalysed by 2-polyprenyl-6-hydroxyphenyl methylase / 3-demethylubiquinone-9 3-methyltransferase: B1209_07500.

Siroheme biosynthesis, glutamyl-tRNA => siroheme (module M00846, partly present)
Step 1: L-Glutamyl-tRNA(Glu) => (S)-4-Amino-5-oxopentanoate. Reaction R04109 (B1209_10400), as in step 2 of module M00121.
Step 2: (S)-4-Amino-5-oxopentanoate => 5-Aminolevulinate. Reaction R02272 (B1209_22295), as in step 3 of module M00121.
Step 3: 5-Aminolevulinate => Porphobilinogen. Reaction R00036. No gene is listed for this step.
Step 4: Porphobilinogen => Hydroxymethylbilane. Reaction R00084 (B1209_26025), as in step 5 of module M00121.
Step 5: Hydroxymethylbilane => Uroporphyrinogen III. Reaction R03165 (B1209_26030), as in step 6 of module M00121.
Step 6: Uroporphyrinogen III => Precorrin 2. 2 S-Adenosyl-L-methionine + Uroporphyrinogen III <=> 2 S-Adenosyl-L-homocysteine + Precorrin 2 (R03194, EC 2.1.1.107). Catalysed by uroporphyrin-III C-methyltransferase / precorrin-2 dehydrogenase / sirohydrochlorin ferrochelatase: B1209_01895, B1209_05075; uroporphyrin-III C-methyltransferase: B1209_26035.
Step 7: Precorrin 2 => Sirohydrochlorin. Precorrin 2 + NAD+ <=> Sirohydrochlorin + NADH + H+ (R03947, EC 1.3.1.76). Catalysed by uroporphyrin-III C-methyltransferase / precorrin-2 dehydrogenase / sirohydrochlorin ferrochelatase: B1209_01895, B1209_05075.
Step 8: Sirohydrochlorin => Siroheme. Siroheme + 2 H+ <=> Fe2+ + Sirohydrochlorin (R02864, EC 4.99.1.4). Catalysed by uroporphyrin-III C-methyltransferase / precorrin-2 dehydrogenase / sirohydrochlorin ferrochelatase: B1209_01895, B1209_05075.

Ubiquinone biosynthesis, O2-independent, prokaryotes, chorismate (+ polyprenyl-PP) => ubiquinol (module M00989, partly present)
Step 1: Chorismate <=> 4-Hydroxybenzoate. Reaction R01302. No gene is listed for this step.
Step 2: 4-Hydroxybenzoate + all-trans-Polyprenyl diphosphate => 4-Hydroxy-3-polyprenylbenzoate. Reaction R05000 (B1209_25400), as in step 2 of module M00117.
Step 3: 4-Hydroxy-3-polyprenylbenzoate => 2-Polyprenylphenol. Reaction R04985 (B1209_25860, B1209_07145), as in step 3 of module M00117.
Step 4: 2-Polyprenylphenol => 2-Polyprenyl-6-hydroxyphenol. 2-Polyprenylphenol + Prephenate + Acceptor <=> 2-Polyprenyl-6-hydroxyphenol + Phenylpyruvate + CO2 + Reduced acceptor (R13439, EC 1.97.1.15). Catalysed by 2-(all-trans-polyprenyl)phenol 6-hydroxylase (prephenate) UbiU: B1209_02830; 2-(all-trans-polyprenyl)phenol 6-hydroxylase (prephenate) UbiV: B1209_02825.
Step 5: 2-Polyprenyl-6-hydroxyphenol => 2-Polyprenyl-6-methoxyphenol. Reaction R08769 (B1209_07500), as in step 5 of module M00117.
Step 6: 2-Polyprenyl-6-methoxyphenol => 2-Methoxy-6-all-trans-polyprenyl-1,4-benzoquinol. 2-Polyprenyl-6-methoxyphenol + Prephenate + Acceptor <=> 2-Methoxy-6-all-trans-polyprenyl-1,4-benzoquinol + Phenylpyruvate + CO2 + Reduced acceptor (R13440, EC 1.97.1.15). Catalysed by 2-(all-trans-polyprenyl)phenol 6-hydroxylase (prephenate) UbiU: B1209_02830; 2-(all-trans-polyprenyl)phenol 6-hydroxylase (prephenate) UbiV: B1209_02825.
Step 7: 2-Methoxy-6-all-trans-polyprenyl-1,4-benzoquinol => 5-Methoxy-2-methyl-3-(all-trans-polyprenyl)benzene-1,4-diol. Reaction R09737 (B1209_25900), as in step 7 of module M00117.
Step 8: 5-Methoxy-2-methyl-3-(all-trans-polyprenyl)benzene-1,4-diol => 3-Demethylubiquinol. 5-Methoxy-2-methyl-3-(all-trans-polyprenyl)benzene-1,4-diol + Prephenate + Acceptor <=> 3-Demethylubiquinol + Phenylpyruvate + CO2 + Reduced acceptor (R13441, EC 1.97.1.15). Catalysed by 2-(all-trans-polyprenyl)phenol 6-hydroxylase (prephenate) UbiU: B1209_02830; 2-(all-trans-polyprenyl)phenol 6-hydroxylase (prephenate) UbiV: B1209_02825.
Step 9: 3-Demethylubiquinol => Ubiquinol. Reaction R12657 (B1209_07500), as in step 9 of module M00117.

Pyridoxal phosphate biosynthesis, erythrose-4P => pyridoxal-P (module M00124, partly present)
Step 1: D-Erythrose 4-phosphate <=> 4-Phospho-D-erythronate. D-Erythrose 4-phosphate + NAD+ + H2O <=> 4-Phospho-D-erythronate + NADH + H+ (R01825, EC 1.2.1.72). Catalysed by D-erythrose 4-phosphate dehydrogenase: B1209_03975.
Step 2: 4-Phospho-D-erythronate <=> 2-Oxo-3-hydroxy-4-phosphobutanoate. 4-Phospho-D-erythronate + NAD+ <=> 2-Oxo-3-hydroxy-4-phosphobutanoate + NADH + H+ (R04210, EC 1.1.1.290). Catalysed by erythronate-4-phosphate dehydrogenase: B1209_07100.
Step 3: 2-Oxo-3-hydroxy-4-phosphobutanoate <=> O-Phospho-4-hydroxy-L-threonine. O-Phospho-4-hydroxy-L-threonine + 2-Oxoglutarate <=> 2-Oxo-3-hydroxy-4-phosphobutanoate + L-Glutamate (R05085, EC 2.6.1.52). Catalysed by phosphoserine aminotransferase: B1209_18025.
Step 4: O-Phospho-4-hydroxy-L-threonine => 2-Amino-3-oxo-4-phosphonooxybutyrate. Reaction R05681. No gene is listed for this step.
Step 5: 2-Amino-3-oxo-4-phosphonooxybutyrate => 3-Amino-2-oxopropyl phosphate. Reaction R07406. No gene is listed for this step.
Step 6: 3-Amino-2-oxopropyl phosphate => Pyridoxine phosphate. 3-Amino-2-oxopropyl phosphate + 1-Deoxy-D-xylulose 5-phosphate <=> Pyridoxine phosphate + Orthophosphate + 2 H2O (R05838, EC 2.6.99.2). Catalysed by pyridoxine 5-phosphate synthase: B1209_06125.
Step 7: Pyridoxine phosphate => Pyridoxal phosphate. Pyridoxine phosphate + Oxygen <=> Hydrogen peroxide + Pyridoxal phosphate (R00278, EC 1.4.3.5). Catalysed by pyridoxamine 5'-phosphate oxidase: B1209_11710.

Molybdenum cofactor biosynthesis, GTP => molybdenum cofactor (module M00880, partly present)
Step 1: GTP => (8S)-3',8-Cyclo-7,8-dihydroguanosine 5'-triphosphate. Reaction R09394. No gene is listed for this step.
Step 2: (8S)-3',8-Cyclo-7,8-dihydroguanosine 5'-triphosphate => Precursor Z. (8S)-3',8-Cyclo-7,8-dihydroguanosine 5'-triphosphate + H2O <=> Precursor Z + Diphosphate (R11372, EC 4.6.1.17). Catalysed by cyclic pyranopterin monophosphate synthase: B1209_18695.
Step 3: Precursor Z => Molybdopterin. Precursor Z + 2 Thiocarboxy-[sulfur-carrier protein] <=> Molybdopterin + 2 Sulfur-carrier protein (R09395, EC 2.8.1.12). Catalysed by molybdopterin synthase catalytic subunit: moaE (B1209_18685).
Step 4: Molybdopterin => Adenylated molybdopterin. ATP + Molybdopterin <=> Diphosphate + Adenylated molybdopterin (R09726, EC 2.7.7.75). Catalysed by molybdopterin adenylyltransferase: B1209_18700; molybdopterin adenylyltransferase: B1209_23135.
Step 5: Adenylated molybdopterin => Molybdoenzyme molybdenum cofactor. Adenylated molybdopterin + Molybdate <=> Molybdoenzyme molybdenum cofactor + AMP + H2O (R09735, EC 2.10.1.1). Catalysed by molybdopterin molybdotransferase: B1209_18450.

C1-unit interconversion, prokaryotes (module M00140, partly present)
Step 1: Tetrahydrofolate => 5,10-Methylenetetrahydrofolate. 5,10-Methylenetetrahydrofolate + Glycine + H2O <=> Tetrahydrofolate + L-Serine (R00945, EC 2.1.2.1). Catalysed by glycine hydroxymethyltransferase: B1209_06190.
Step 2: 5,10-Methylenetetrahydrofolate <=> 5,10-Methenyltetrahydrofolate. 5,10-Methylenetetrahydrofolate + NADP+ <=> 5,10-Methenyltetrahydrofolate + NADPH (R01220, EC 1.5.1.5). Catalysed by methylenetetrahydrofolate dehydrogenase (NADP+) / methenyltetrahydrofolate cyclohydrolase: B1209_20715.
Step 3: 5,10-Methenyltetrahydrofolate <=> 10-Formyltetrahydrofolate. 5,10-Methenyltetrahydrofolate + H2O <=> 10-Formyltetrahydrofolate + H+ (R01655, EC 3.5.4.9). Catalysed by methylenetetrahydrofolate dehydrogenase (NADP+) / methenyltetrahydrofolate cyclohydrolase: B1209_20715.
Step 4: 10-Formyltetrahydrofolate => Tetrahydrofolate. Reaction R00943. No gene is listed for this step.

Further reactions
Coproporphyrin III => Fe-coproporphyrin III. Fe-coproporphyrin III + 2 H+ <=> Coproporphyrin III + Fe2+ (R11329, EC 4.99.1.9). Catalysed by protoporphyrin/coproporphyrin ferrochelatase: B1209_20865.
D-Fructose 6-phosphate => D-Mannose 6-phosphate. D-Mannose 6-phosphate <=> D-Fructose 6-phosphate (R00772, EC 5.3.1.8). Catalysed by mannose-6-phosphate isomerase: B1209_11855.
D-Glucose 1-phosphate => UDP-glucose. UTP + D-Glucose 1-phosphate <=> Diphosphate + UDP-glucose (R00289, EC 2.7.7.9). Catalysed by UTP--glucose-1-phosphate uridylyltransferase: B1209_08235, B1209_10575.
UDP-glucose => UDP-glucuronate. UDP-glucose + H2O + 2 NAD+ <=> UDP-glucuronate + 2 NADH + 2 H+ (R00286, EC 1.1.1.22). Catalysed by UDPglucose 6-dehydrogenase: B1209_08330.
Thiamin monophosphate => Thiamine. Thiamin monophosphate + H2O <=> Thiamine + Orthophosphate (R02135, EC 3.1.3.1). Catalysed by alkaline phosphatase: B1209_21545.
8-Amino-7-(carboxyamino)nonanoate => Dethiobiotin. 8-Amino-7-(carboxyamino)nonanoate + ATP <=> Dethiobiotin + ADP + Orthophosphate (R12934, EC 6.3.3.3). Catalysed by dethiobiotin synthetase: B1209_12220.
Chorismate => 4-Amino-4-deoxychorismate. Chorismate + L-Glutamine <=> 4-Amino-4-deoxychorismate + L-Glutamate (R01716, EC 2.6.1.85). Catalysed by para-aminobenzoate synthetase component II: B1209_01935; para-aminobenzoate synthetase component I: pabB (B1209_09595).
4-Amino-4-deoxychorismate => 4-Aminobenzoate. 4-Amino-4-deoxychorismate <=> 4-Aminobenzoate + Pyruvate (R05553, EC 4.1.3.38). Catalysed by 4-amino-4-deoxychorismate lyase: B1209_16775.
Phylloquinone => Phylloquinol. Phylloquinone + NADH + H+ <=> Phylloquinol + NAD+ (R03816, EC 1.6.5.2). Catalysed by NAD(P)H dehydrogenase (quinone): B1209_23670; NAD(P)H dehydrogenase (quinone): B1209_17400; NAD(P)H dehydrogenase (quinone): B1209_13305, B1209_24495.
Heme => Heme O. Heme + H2O + trans,trans-Farnesyl diphosphate <=> Heme O + Diphosphate (R07411, EC 2.5.1.141). Catalysed by heme o synthase: B1209_21220.
GTP => 7,8-Dihydroneopterin 3'-triphosphate. GTP + H2O <=> 7,8-Dihydroneopterin 3'-triphosphate + Formate (R00424, EC 3.5.4.16). Catalysed by GTP cyclohydrolase IA: B1209_07795.
7,8-Dihydroneopterin 3'-triphosphate => 6-Pyruvoyltetrahydropterin. 7,8-Dihydroneopterin 3'-triphosphate <=> 6-Pyruvoyltetrahydropterin + Triphosphate (R04286, EC 4.2.3.12). Catalysed by 6-pyruvoyltetrahydropterin/6-carboxytetrahydropterin synthase: B1209_05045.
4-Methyl-5-(2-phosphooxyethyl)thiazole + 4-Amino-5-hydroxymethyl-2-methylpyrimidine diphosphate => Thiamin monophosphate. 4-Amino-5-hydroxymethyl-2-methylpyrimidine diphosphate + 4-Methyl-5-(2-phosphooxyethyl)thiazole <=> Diphosphate + Thiamin monophosphate (R03223, EC 2.5.1.3). Catalysed by thiamine-phosphate pyrophosphorylase: B1209_25660.
Menaquinone => Menaquinol. Menaquinone + H+ + NADH <=> Menaquinol + NAD+ (R02964, EC 1.6.5.2). Catalysed by NAD(P)H dehydrogenase (quinone): B1209_23670; NAD(P)H dehydrogenase (quinone): B1209_17400; NAD(P)H dehydrogenase (quinone): B1209_13305, B1209_24495.
NAD+ => NADP+. ATP + NAD+ <=> ADP + NADP+ (R00104, EC 2.7.1.23). Catalysed by NAD+ kinase: ppnK (B1209_05880).
6-Hydroxymethyl-7,8-dihydropterin diphosphate => N-[(7,8-Dihydropterin-6-yl)methyl]-4-(beta-D-ribofuranosyl)aniline 5'-phosphate. 6-Hydroxymethyl-7,8-dihydropterin diphosphate + 4-(beta-D-Ribofuranosyl)aniline 5'-phosphate <=> N-[(7,8-Dihydropterin-6-yl)methyl]-4-(beta-D-ribofuranosyl)aniline 5'-phosphate + Diphosphate (R10339, EC 2.5.1.105). Catalysed by 7,8-dihydropterin-6-yl-methyl-4-(beta-D-ribofuranosyl)aminobenzene 5'-phosphate synthase: B1209_16505.
Dihydrofolate <=> Folate. Dihydrofolate + NAD+ <=> Folate + NADH + H+ (R02235, EC 1.5.1.3). Catalysed by dihydrofolate reductase: folA.
Folate => Tetrahydrofolate. Tetrahydrofolate + 2 NAD+ <=> Folate + 2 NADH + 2 H+ (R00937, EC 1.5.1.3). Catalysed by dihydrofolate reductase: folA.
Tetrahydrofolate <=> THF-L-glutamate. ATP + Tetrahydrofolate + L-Glutamate <=> ADP + Orthophosphate + THF-L-glutamate (R00942, EC 6.3.2.17). Catalysed by dihydrofolate synthase / folylpolyglutamate synthase: B1209_07125.
Folate => Tetrahydrofolate. Tetrahydrofolate + 2 NADP+ <=> Folate + 2 NADPH + 2 H+ (R00940, EC 1.5.1.3). Catalysed by dihydrofolate reductase: folA.
Dihydrofolate <=> Folate. Dihydrofolate + NADP+ <=> Folate + NADPH + H+ (R02236, EC 1.5.1.3). Catalysed by dihydrofolate reductase: folA.
UDP-glucuronate <=> UDP-D-galacturonate (R01385, EC 5.1.3.6). Catalysed by UDP-glucuronate 4-epimerase: B1209_08340.
Thiamine => 5-(2-Hydroxyethyl)-4-methylthiazole + 4-Amino-5-hydroxymethyl-2-methylpyrimidine. Thiamine + H2O <=> 4-Amino-5-hydroxymethyl-2-methylpyrimidine + 5-(2-Hydroxyethyl)-4-methylthiazole + H+ (R02133, EC 3.5.99.2). Catalysed by thiaminase (transcriptional activator TenA): B1209_12970, B1209_13515.
4-Amino-5-hydroxymethyl-2-methylpyrimidine => 4-Amino-2-methyl-5-(phosphooxymethyl)pyrimidine. ATP + 4-Amino-5-hydroxymethyl-2-methylpyrimidine <=> ADP + 4-Amino-2-methyl-5-(phosphooxymethyl)pyrimidine (R03471, EC 2.7.1.49). Catalysed by hydroxymethylpyrimidine/phosphomethylpyrimidine kinase: B1209_08025.
5-(2-Hydroxyethyl)-4-methylthiazole => 4-Methyl-5-(2-phosphooxyethyl)thiazole. ATP + 5-(2-Hydroxyethyl)-4-methylthiazole <=> ADP + 4-Methyl-5-(2-phosphooxyethyl)thiazole (R04448, EC 2.7.1.50). Catalysed by hydroxyethylthiazole kinase: B1209_08020.
Enzyme N6-(dihydrolipoyl)lysine <=> Enzyme N6-(lipoyl)lysine. Enzyme N6-(dihydrolipoyl)lysine + NAD+ <=> Enzyme N6-(lipoyl)lysine + NADH + H+ (R07618, EC 1.8.1.4). Catalysed by dihydrolipoyl dehydrogenase: B1209_22575.
Pyridoxal <=> Pyridoxal phosphate. ATP + Pyridoxal <=> ADP + Pyridoxal phosphate (R00174, EC 2.7.1.35). Catalysed by pyridoxine kinase: pdxK (B1209_06665), B1209_11720.
L-Methionine => S-Adenosyl-L-methionine. Orthophosphate + Diphosphate + S-Adenosyl-L-methionine <=> ATP + L-Methionine + H2O (R00177, EC 2.5.1.6). Catalysed by S-adenosylmethionine synthetase: B1209_03840.
Nicotinamide => Nicotinate. Nicotinamide + H2O <=> Nicotinate + Ammonia (R01268, EC 3.5.1.19). Catalysed by nicotinamidase/pyrazinamidase: B1209_16010.
Nicotinate => Nicotinate D-ribonucleotide. Nicotinate D-ribonucleotide + Diphosphate + ADP + Orthophosphate <=> Nicotinate + 5-Phospho-alpha-D-ribose 1-diphosphate + ATP + H2O + H+ (R01724, EC 6.3.4.21). Catalysed by nicotinate phosphoribosyltransferase: B1209_17905.
Cob(I)alamin => Cobamide coenzyme. ATP + Cob(I)alamin <=> Triphosphate + Cobamide coenzyme (R01492, EC 2.5.1.17). Catalysed by cob(I)alamin adenosyltransferase: B1209_15625.
Pyridoxine <=> Pyridoxine phosphate. ATP + Pyridoxine <=> ADP + Pyridoxine phosphate (R01909, EC 2.7.1.35). Catalysed by pyridoxine kinase: pdxK, B1209_11720.
L-Cysteine => [Enzyme]-S-sulfanylcysteine. [Enzyme]-cysteine + L-Cysteine <=> [Enzyme]-S-sulfanylcysteine + L-Alanine (R07460, EC 2.8.1.7). Catalysed by cysteine desulfurase: B1209_06270.
Octanoic acid => [Lipoyl-carrier protein E2]-N6-octanoyl-L-lysine. ATP + Octanoic acid + Lipoyl-carrier protein E2 <=> [Lipoyl-carrier protein E2]-N6-octanoyl-L-lysine + AMP + Diphosphate (R12429, EC 6.3.1.20). Catalysed by lipoate---protein ligase: lplA (B1209_23255).
7,8-Dihydrobiopterin => Tetrahydrobiopterin. Tetrahydrobiopterin + NADP+ <=> 7,8-Dihydrobiopterin + NADPH + H+ (R11765, EC 1.5.1.3). Catalysed by dihydrofolate reductase: folA.
THF-polyglutamate <=> THF-polyglutamate. ATP + THF-polyglutamate(n) + L-Glutamate <=> ADP + Orthophosphate + THF-polyglutamate(n+1) (R04241, EC 6.3.2.17). Catalysed by dihydrofolate synthase / folylpolyglutamate synthase: B1209_07125.

Other genes on the map
B1209_02835: SCP2 domain-containing protein [K24843]

Modules complete in this genome
Riboflavin biosynthesis, plants and bacteria, GTP => riboflavin/FMN/FAD (M00125)
Tetrahydrofolate biosynthesis, GTP => THF (M00126)
Thiamine biosynthesis, prokaryotes, AIR (+ DXP/tyrosine) => TMP/TPP (M00127)
Adenine ribonucleotide biosynthesis, IMP => ADP,ATP (M00049)
De novo pyrimidine biosynthesis, glutamine (+ PRPP) => UMP (M00051)
Pyrimidine ribonucleotide biosynthesis, UMP => UDP/UTP,CDP/CTP (M00052)
NAD biosynthesis, aspartate => quinolinate => NAD (M00115)
Glutathione biosynthesis, glutamate => glutathione (M00118)
Pantothenate biosynthesis, valine/L-aspartate => pantothenate (M00119)
Coenzyme A biosynthesis, pantothenate => CoA (M00120)
Biotin biosynthesis, pimeloyl-ACP/CoA => biotin (M00123)
Pimeloyl-ACP biosynthesis, BioC-BioH pathway, malonyl-ACP => pimeloyl-ACP (M00572)
Lipoic acid biosynthesis, plants and bacteria, octanoyl-ACP => dihydrolipoyl-E2/H (M00881)
